Nitrogen metabolism in Parageobacillus toebii
Subsystem of Parageobacillus_toebii_MAG_02__testmultiplegenomes_RAST_fbamodel_SEED_model (TheMEMOLab/SalmonMicrobialGenomeAtlas_SMGA), a genome-scale metabolic model of Parageobacillus toebii. It holds 4 reactions and 2 genes.
The model file names no subsystems; reactions are grouped by the subsystem or pathway that their identifiers have in BiGG, VMH, KEGG or MetaCyc, so a group may be only a fragment of its pathway.

1. carbamate hydro-lyase (rxn05064_c0), EC 3.5.1.110, 4.2.1.104
   2 H+ + Carbamate => CO2 + NH3  (cytosol_0)
   Genes: unknown gene

2. nitric oxide oxidized azurin oxidoreductase (rxn05890_c0), EC 1.7.2.1
   H2O + NO + Oxidized azurin <=> 2 H+ + Nitrite + Reduced azurin  (cytosol_0)
   Genes: Parageobacillus_toebii_MAG_02__testmultiplegenomes.RAST.CDS.2928

3. nitric oxide ferricytochrome c oxidoreductase (rxn00567_c0), EC 1.7.2.1
   H2O + Cytochrome c3+ + NO <=> 2 H+ + Nitrite + Cytochrome c2+  (cytosol_0)
   Genes: Parageobacillus_toebii_MAG_02__testmultiplegenomes.RAST.CDS.2928

4. ammonia NAD plus oxidoreductase (rxn00109_c0), EC 1.7.1.10, 1.7.99.1
   H2O + NAD + NH3 <=> NADH + 2 H+ + Hydroxylamine  (cytosol_0)
   Genes: Parageobacillus_toebii_MAG_02__testmultiplegenomes.RAST.CDS.1017

Genes: Parageobacillus_toebii_MAG_02__testmultiplegenomes.RAST.CDS.2928, Parageobacillus_toebii_MAG_02__testmultiplegenomes.RAST.CDS.1017